# Selenocompound metabolism - Alcaligenes sp. SDU_A2
KEGG pathway alcs00450
Organism: Alcaligenes sp. SDU_A2 (Prokaryotes > Bacteria > Betaproteobacteria > Alcaligenes)
The steps and any description are KEGG's general ones. This genome's genes are matched to them by orthology.
Only part of this genome's gene assignments is listed here.
Class: Metabolism > Metabolism of other amino acids

Reactions:
* Hydrogen selenide => Selenophosphoric acid. ATP + Hydrogen selenide + H2O <=> AMP + Selenophosphoric acid + Orthophosphate (R03595, EC 2.7.9.3). Catalysed by selenide, water dikinase: selD (AADW57_16375).
* Selenate => Adenylyl selenate. ATP + Selenate <=> Diphosphate + Adenylyl selenate (R04929, EC 2.7.7.4). Catalysed by sulfate adenylyltransferase subunit 2: cysD (AADW57_04485).
